Caprolactam degradation - Cupriavidus sp. P-10
KEGG pathway cupp00930
Organism: Cupriavidus sp. P-10 (Prokaryotes > Bacteria > Betaproteobacteria > Cupriavidus)
Genes are placed on KEGG's reference pathway by orthology. The organism may not use every step.
Only part of this genome's gene assignments is listed here.
Class: Metabolism > Xenobiotics biodegradation and metabolism

Reactions:
- epsilon-Caprolactone => 6-Hydroxyhexanoic acid. epsilon-Caprolactone + H2O <=> 6-Hydroxyhexanoic acid (R03751, EC 3.1.1.17). Catalysed by gluconolactonase: CTP10_R60710, CTP10_R70650.
